Pyrimidine synthesis in Streptococcus pneumoniae GA43265
Subsystem of AGORA2 Streptococcus pneumoniae GA43265, a genome-scale metabolic model of Streptococcus pneumoniae GA43265, version 2.01. It holds 22 reactions and 16 genes.

1. Carbamoyl-Phosphate Synthase (Glutamine-Hydrolysing) (CBPS), EC 6.3.5.5
   2 ATP + L-glutamine + Water + Bicarbonate → 2 ADP + Carbamoyl phosphate + L-glutamate + 2 proton + hydrogenphosphate  (cytosol)
   Genes: 760818.3.1237_1.peg or 760818.3.1238_1.peg or 760818.3.1239_4.peg

2. aspartate carbamoyltransferase (ASPCT), EC 2.1.3.2
   L-aspartate + Carbamoyl phosphate → N-Carbamoyl-L-aspartate + proton + hydrogenphosphate  (cytosol)
   Genes: 760818.3.1240_5.peg

3. Dihydroorotase (DHORTS), EC 3.5.2.3
   (S)-dihydroorotate + Water ⇌ N-Carbamoyl-L-aspartate + proton  (cytosol)
   Genes: 760818.3.1134_6.peg

4. CTP Synthase (Glutamine) (CTPS2), EC 6.3.4.2
   ATP + L-glutamine + Water + UTP → ADP + CTP + L-glutamate + 2 proton + hydrogenphosphate  (cytosol)
   Genes: 760818.3.481_19.peg

5. Fumarate dependent DHORD (DHORDfum), EC 1.3.98.1
   (S)-dihydroorotate + Fumarate → Orotate + Succinate  (cytosol)
   Genes: 760818.3.741_9.peg

6. Orotidine-5-phosphate pyrophosphate phosphoribosyltransferase (OROTPT), EC 2.4.2.10
   Orotate + 5-Phospho-alpha-D-ribose 1-diphosphate → Orotidine 5-phosphate + Diphosphate  (cytosol)
   Genes: 760818.3.682_13.peg

7. Orotidine-5-Phosphate Decarboxylase (OMPDC), EC 4.1.1.23
   proton + Orotidine 5-phosphate → Carbon dioxide + UMP  (cytosol)
   Genes: 760818.3.681_14.peg

8. Uridine Kinase (ATP:Uridine) (URIK1), EC 2.7.1.213, 2.7.1.48
   ATP + Uridine → ADP + proton + UMP  (cytosol)
   Genes: SPAR77_RS08895

9. cytidine kinase (dCTP:Cytidine) (URIK10), EC 2.7.1.48
   Cytidine + dCTP → CMP + dCDP + proton  (cytosol)
   Genes: SPAR77_RS08895

10. cytidine kinase (dUTP:Cytidine) (URIK11), EC 2.7.1.48
   Cytidine + dUTP → CMP + dUDP + proton  (cytosol)
   Genes: SPAR77_RS08895

11. cytidine kinase (dATP:Cytidine) (URIK12), EC 2.7.1.48
   Cytidine + dATP → CMP + dADP + proton  (cytosol)
   Genes: SPAR77_RS08895

12. cytidine kinase (dGTP:Cytidine) (URIK13), EC 2.7.1.48
   Cytidine + dGTP → CMP + dGDP + proton  (cytosol)
   Genes: SPAR77_RS08895

13. cytidine kinase (dTTP:Cytidine) (URIK14), EC 2.7.1.48
   Cytidine + dTTP → CMP + dTDP + proton  (cytosol)
   Genes: SPAR77_RS08895

14. uridine kinase (GTP:Uridine) (URIK2), EC 2.7.1.48
   GTP + Uridine → GDP + proton + UMP  (cytosol)
   Genes: SPAR77_RS08895

15. uridine kinase (ITP:Uridine) (URIK3), EC 2.7.1.48
   ITP(3-) + Uridine → proton + IDP(3-) + UMP  (cytosol)
   Genes: SPAR77_RS08895

16. uridine kinase (UTP:Uridine) (URIK4), EC 2.7.1.48
   Uridine + UTP → proton + UDP + UMP  (cytosol)
   Genes: SPAR77_RS08895

17. uridine kinase (dCTP:Uridine) (URIK5), EC 2.7.1.48
   dCTP + Uridine → dCDP + proton + UMP  (cytosol)
   Genes: SPAR77_RS08895

18. uridine kinase (dUTP:Uridine) (URIK6), EC 2.7.1.48
   dUTP + Uridine → dUDP + proton + UMP  (cytosol)
   Genes: SPAR77_RS08895

19. uridine kinase (dATP:Uridine) (URIK7), EC 2.7.1.48
   dATP + Uridine → dADP + proton + UMP  (cytosol)
   Genes: SPAR77_RS08895

20. uridine kinase (dGTP:Uridine) (URIK8), EC 2.7.1.48
   dGTP + Uridine → dGDP + proton + UMP  (cytosol)
   Genes: SPAR77_RS08895

21. uridine kinase (dTTP:Uridine) (URIK9), EC 2.7.1.48
   dTTP + Uridine → dTDP + proton + UMP  (cytosol)
   Genes: SPAR77_RS08895

22. yUMP synthetase (YUMPS), EC 4.2.1.70
   alpha-D-Ribose 5-phosphate + uracil ⇌ Water + Pseudouridine 5-phosphate  (cytosol)
   Genes: (SPAR77_RS10635 and SPAR77_RS08905) or ((SPAR77_RS06510 or SPAR77_RS04690) and unknown gene and SPAR77_RS07685 and unknown genes and SPAR77_RS11995)